One carbon pool by folate in an organism or community that the file does not name
Subsystem of AAA028G02_SEED_model (joshamilton/Hamilton_acI_2017), a genome-scale metabolic model of an organism or community that the file does not name. It holds 3 reactions and 2 genes.
The model file names no subsystems; reactions are grouped by the subsystem or pathway that their identifiers have in BiGG, VMH, KEGG or MetaCyc, so a group may be only a fragment of its pathway.

1. 5,10-methylenetetrahydrofolate:NADP+ oxidoreductase (rxn00907_c0), EC 1.5.1.5
   NADP + 5-10-Methylenetetrahydrofolate ⇌ 5-10-Methenyltetrahydrofolate + NADPH  (cytosol_0)
   Genes: AAA028G02_CDS_1170 and AAA028G02_CDS_1170

2. 5,10-Methenyltetrahydrofolate 5-hydrolase(decyclizing) (rxn01211_c0), EC 3.5.4.9
   H2O + 5-10-Methenyltetrahydrofolate ⇌ 10-Formyltetrahydrofolate + H+  (cytosol_0)
   Genes: AAA028G02_CDS_1170 and AAA028G02_CDS_1170

3. 5-Formyltetrahydrofolate cyclo-ligase (ADP-forming) (rxn01653_c0), EC 6.3.3.2
   ATP + 5-Formyltetrahydrofolate → 5-10-Methenyltetrahydrofolate + Phosphate + ADP  (cytosol_0)
   Genes: AAA028G02_CDS_1814